Microbial metabolism in diverse environments - Serratia grimesii (part 2 of 3)
KEGG pathway sgri01120
Organism: Serratia grimesii (Prokaryotes > Bacteria > Enterobacteria > Serratia)
Derived from the reference map by orthology, which does not show that the pathway is active here.
Only part of this genome's gene assignments is listed here.

## Lysine degradation, bacteria, L-lysine => succinate (module M00956, partly present)
(1) L-Lysine <=> Cadaverine. L-Lysine <=> Cadaverine + CO2 (R00462, EC 4.1.1.18). Catalysed by lysine decarboxylase: cadA (SGBXF1_03876), ldcC (SGBXF1_03883).
(2) Cadaverine <=> 5-Aminopentanal. Reaction R12214.
(3) 5-Aminopentanal <=> 5-Aminopentanoate. 5-Aminopentanal + NAD+ + H2O <=> 5-Aminopentanoate + NADH + H+ (R12215, EC 1.2.1.19). Catalysed by aminobutyraldehyde dehydrogenase: prr_1 (SGBXF1_03707), prr_2 (SGBXF1_03712).
(4) 5-Aminopentanoate <=> 5-Oxopentanoate. Reaction R02274.
(5) 5-Oxopentanoate <=> Glutarate. 5-Oxopentanoate + NAD+ + H2O <=> Glutarate + NADH + H+ (R02401, EC 1.2.1.20). Catalysed by succinate-semialdehyde dehydrogenase / glutarate-semialdehyde dehydrogenase: araE (SGBXF1_02567), davD (SGBXF1_03113), gabD (SGBXF1_04254).
(6) Glutarate + 2-Oxoglutarate <=> (S)-2-Hydroxyglutarate + Succinate. Reaction R12216.
(7) (S)-2-Hydroxyglutarate <=> 2-Oxoglutarate. (S)-2-Hydroxyglutarate + Quinone <=> 2-Oxoglutarate + Hydroquinone (R12217, EC 1.1.5.13). Catalysed by (S)-2-hydroxyglutarate dehydrogenase: lhgO (SGBXF1_01987).

## Ectoine biosynthesis, aspartate => ectoine (module M00033, partly present)
(1) L-Aspartate <=> 4-Phospho-L-aspartate. ATP + L-Aspartate <=> ADP + 4-Phospho-L-aspartate (R00480, EC 2.7.2.4). Catalysed by aspartate kinase: lysC (SGBXF1_04425); bifunctional aspartokinase / homoserine dehydrogenase 1: thrA (SGBXF1_00622); bifunctional aspartokinase / homoserine dehydrogenase 2: metL (SGBXF1_04692).
(2) 4-Phospho-L-aspartate <=> L-Aspartate 4-semialdehyde. L-Aspartate 4-semialdehyde + Orthophosphate + NADP+ <=> 4-Phospho-L-aspartate + NADPH + H+ (R02291, EC 1.2.1.11). Catalysed by aspartate-semialdehyde dehydrogenase: asd (SGBXF1_04584).
(3) L-Aspartate 4-semialdehyde <=> L-2,4-Diaminobutanoate. L-Glutamate + L-Aspartate 4-semialdehyde <=> 2-Oxoglutarate + L-2,4-Diaminobutanoate (R06977, EC 2.6.1.76). Catalysed by diaminobutyrate-2-oxoglutarate transaminase: dat (SGBXF1_02444).
(4) L-2,4-Diaminobutanoate <=> N(gamma)-Acetyldiaminobutyrate. Reaction R06978.
(5) N(gamma)-Acetyldiaminobutyrate <=> Ectoine. Reaction R06979.

## Further reactions
  Acetyl-CoA <=> Malonyl-CoA. ATP + Acetyl-CoA + HCO3- <=> ADP + Orthophosphate + Malonyl-CoA (R00742, EC 6.4.1.2). Catalysed by acetyl-CoA carboxylase, biotin carboxylase subunit: accC (SGBXF1_04364); acetyl-CoA carboxylase carboxyl transferase subunit beta: accD (SGBXF1_03397); acetyl-CoA carboxylase biotin carboxyl carrier protein: accB (SGBXF1_04363).
  3-Hydroxypropionyl-CoA <=> Propenoyl-CoA. 3-Hydroxypropionyl-CoA <=> Propenoyl-CoA + H2O (R03045, EC 4.2.1.17). Catalysed by enoyl-CoA hydratase: paaF_1; 3-hydroxyacyl-CoA dehydrogenase / enoyl-CoA hydratase / 3-hydroxybutyryl-CoA epimerase: fadJ; 3-hydroxyacyl-CoA dehydrogenase / enoyl-CoA hydratase / 3-hydroxybutyryl-CoA epimerase / enoyl-CoA isomerase: fadB.
  Propenoyl-CoA <=> Propanoyl-CoA. Propanoyl-CoA + NADP+ <=> Propenoyl-CoA + NADPH + H+ (R00919, EC 1.3.1.-). Catalysed by acrylyl-CoA reductase (NADPH): acuI (SGBXF1_04359).
  Crotonoyl-CoA <=> (S)-3-Hydroxybutanoyl-CoA. (S)-3-Hydroxybutanoyl-CoA <=> Crotonoyl-CoA + H2O (R03026, EC 4.2.1.17). Catalysed by enoyl-CoA hydratase: paaF_1; 3-hydroxyacyl-CoA dehydrogenase / enoyl-CoA hydratase / 3-hydroxybutyryl-CoA epimerase: fadJ; 3-hydroxyacyl-CoA dehydrogenase / enoyl-CoA hydratase / 3-hydroxybutyryl-CoA epimerase / enoyl-CoA isomerase: fadB.
  (S)-3-Hydroxybutanoyl-CoA <=> Acetoacetyl-CoA. (S)-3-Hydroxybutanoyl-CoA + NAD+ <=> Acetoacetyl-CoA + NADH + H+ (R01975, EC 1.1.1.35). Catalysed by 3-hydroxyacyl-CoA dehydrogenase / enoyl-CoA hydratase / 3-hydroxybutyryl-CoA epimerase: fadJ; 3-hydroxyacyl-CoA dehydrogenase / enoyl-CoA hydratase / 3-hydroxybutyryl-CoA epimerase / enoyl-CoA isomerase: fadB.
  Acetoacetyl-CoA <=> Acetyl-CoA. 2 Acetyl-CoA <=> CoA + Acetoacetyl-CoA (R00238, EC 2.3.1.16). Catalysed by acetyl-CoA acyltransferase: fadA, fadI.
  Acetaldehyde <=> Acetyl-CoA. Acetaldehyde + CoA + NAD+ <=> Acetyl-CoA + NADH + H+ (R00228, EC 1.2.1.10). Catalysed by acetaldehyde dehydrogenase / alcohol dehydrogenase: adhE (SGBXF1_02745); acetaldehyde dehydrogenase: bphJ (SGBXF1_03034).
  Oxaloacetate + Acetyl-CoA <=> Citrate. Citrate + CoA <=> Acetyl-CoA + H2O + Oxaloacetate (R00351, EC 2.3.3.1). Catalysed by citrate synthase: gltA_1 (SGBXF1_01195).
  Isocitrate <=> Oxalosuccinate. Isocitrate + NADP+ <=> Oxalosuccinate + NADPH + H+ (R01899, EC 1.1.1.42). Catalysed by isocitrate dehydrogenase: icd.
  Oxalosuccinate <=> 2-Oxoglutarate. Oxalosuccinate <=> 2-Oxoglutarate + CO2 (R00268, EC 1.1.1.42). Catalysed by isocitrate dehydrogenase: icd.
  2-Oxoglutarate <=> L-Glutamate. L-Glutamate + NADP+ + H2O <=> 2-Oxoglutarate + Ammonia + NADPH + H+ (R00248, EC 1.4.1.13, 1.4.1.3, 1.4.1.4). Catalysed by glutamate dehydrogenase (NAD(P)+): gdhA_1 (SGBXF1_02495); glutamate dehydrogenase (NADP+): gdhA_2 (SGBXF1_04628); glutamate synthase (NADPH) large chain: gltB (SGBXF1_04289); glutamate synthase (NADPH) small chain: gltD (SGBXF1_04290).
  Delta1-Piperideine-2-carboxylate <=> L-Pipecolate. L-Pipecolate + NADP+ <=> Delta1-Piperideine-2-carboxylate + NADPH + H+ (R02203, EC 1.5.1.21). Catalysed by delta1-piperideine-2-carboxylate reductase: comC (SGBXF1_01840).
  Glycine <=> L-Serine. 5,10-Methylenetetrahydrofolate + Glycine + H2O <=> Tetrahydrofolate + L-Serine (R00945, EC 2.1.2.1). Catalysed by glycine hydroxymethyltransferase: glyA (SGBXF1_03703).
  Hydroxypyruvate <=> D-Glycerate. D-Glycerate + NAD+ <=> Hydroxypyruvate + NADH + H+ (R01388, EC 1.1.1.81). Catalysed by glyoxylate/hydroxypyruvate/2-ketogluconate reductase: ghrB_1 (SGBXF1_00062); glyoxylate/hydroxypyruvate reductase: ghrA (SGBXF1_01952).
  D-Glycerate <=> 2-Phospho-D-glycerate. D-Glycerate + ATP <=> 2-Phospho-D-glycerate + ADP (R08572, EC 2.7.1.165). Catalysed by glycerate 2-kinase: garK (SGBXF1_01061).
  2-Phospho-D-glycerate <=> Phosphoenolpyruvate. 2-Phospho-D-glycerate <=> Phosphoenolpyruvate + H2O (R00658, EC 4.2.1.11). Catalysed by enolase 1/2/3: eno (SGBXF1_00728).
  trans-Cinnamate <=> cis-3-(3-Carboxyethenyl)-3,5-cyclohexadiene-1,2-diol. trans-Cinnamate + Oxygen + NADH + H+ <=> cis-3-(3-Carboxyethenyl)-3,5-cyclohexadiene-1,2-diol + NAD+ (R06783, EC 1.14.12.19). Catalysed by 3-phenylpropionate/trans-cinnamate dioxygenase ferredoxin reductase component: thcD (SGBXF1_04061).
  4-Methylbenzyl alcohol <=> p-Tolualdehyde. 4-Methylbenzyl alcohol + NAD+ <=> p-Tolualdehyde + NADH + H+ (R05282, EC 1.1.1.90). Catalysed by aryl-alcohol dehydrogenase: xylB_2 (SGBXF1_01978).
  2-Methylbenzyl alcohol <=> 2-Methylbenzaldehyde. 2-Methylbenzyl alcohol + NAD+ <=> 2-Methylbenzaldehyde + NADH + H+ (R05348, EC 1.1.1.90). Catalysed by aryl-alcohol dehydrogenase: xylB_2.
  3-Methylbenzyl alcohol <=> 3-Methylbenzaldehyde. 3-Methylbenzyl alcohol + NAD+ <=> 3-Methylbenzaldehyde + NADH + H+ (R05347, EC 1.1.1.90). Catalysed by aryl-alcohol dehydrogenase: xylB_2.
  Acetate <=> Acetyl-CoA. ATP + Acetate + CoA <=> AMP + Diphosphate + Acetyl-CoA (R00235, EC 6.2.1.1). Catalysed by acetyl-CoA synthetase: acs (SGBXF1_00328).
  CO2 <=> Formate. CO2 + Hydrogen <=> Formate (R12754, EC 1.17.98.5). Catalysed by formate dehydrogenase (hydrogenase) / hydrogen-dependent carbon dioxide reductase: fdhF_1 (SGBXF1_02448).
  10-Formyltetrahydrofolate <=> 5,10-Methenyltetrahydrofolate. 5,10-Methenyltetrahydrofolate + H2O <=> 10-Formyltetrahydrofolate + H+ (R01655, EC 3.5.4.9). Catalysed by methylenetetrahydrofolate dehydrogenase (NADP+) / methenyltetrahydrofolate cyclohydrolase: folD (SGBXF1_01089).
  5,10-Methenyltetrahydrofolate <=> 5,10-Methylenetetrahydrofolate. 5,10-Methylenetetrahydrofolate + NADP+ <=> 5,10-Methenyltetrahydrofolate + NADPH (R01220, EC 1.5.1.5). Catalysed by methylenetetrahydrofolate dehydrogenase (NADP+) / methenyltetrahydrofolate cyclohydrolase: folD.
  5,10-Methylenetetrahydrofolate <=> 5-Methyltetrahydrofolate. 5-Methyltetrahydrofolate + NAD+ <=> 5,10-Methylenetetrahydrofolate + NADH + H+ (R07168, EC 1.5.1.54). Catalysed by methylenetetrahydrofolate reductase (NADH): metF (SGBXF1_04691).
  (2R)-O-Phospho-3-sulfolactate <=> (2R)-3-Sulfolactate. (2R)-O-Phospho-3-sulfolactate + H2O <=> (2R)-3-Sulfolactate + Orthophosphate (R05789, EC 3.1.3.71). Catalysed by 2-phosphosulfolactate phosphatase: comB (SGBXF1_02365).
  (2R)-3-Sulfolactate <=> 3-Sulfopyruvate. (2R)-3-Sulfolactate + NAD+ <=> 3-Sulfopyruvate + NADH + H+ (R07136, EC 1.1.1.37). Catalysed by malate dehydrogenase: mdh.
  3-Oxopropanoate <=> Acetyl-CoA. 3-Oxopropanoate + CoA + NAD+ <=> Acetyl-CoA + CO2 + NADH + H+ (R00705, EC 1.2.1.18, 1.2.1.27). Catalysed by malonate-semialdehyde dehydrogenase (acetylating) / methylmalonate-semialdehyde dehydrogenase: mmsA_1 (SGBXF1_00541), mmsA_2 (SGBXF1_04599).
  3-Oxopropanoate <=> Acetyl-CoA. 3-Oxopropanoate + CoA + NADP+ <=> Acetyl-CoA + CO2 + NADPH + H+ (R00706, EC 1.2.1.18). Catalysed by malonate-semialdehyde dehydrogenase (acetylating) / methylmalonate-semialdehyde dehydrogenase: mmsA_1, mmsA_2.
  D-Fructose 6-phosphate <=> D-Fructose 1,6-bisphosphate. ATP + D-Fructose 6-phosphate <=> ADP + D-Fructose 1,6-bisphosphate (R00756, EC 2.7.1.11). Catalysed by 6-phosphofructokinase 1: pfkA_1 (SGBXF1_02294), pfkA_2 (SGBXF1_04714).
  Oxaloacetate <=> Phosphoenolpyruvate. ATP + Oxaloacetate <=> ADP + Phosphoenolpyruvate + CO2 (R00341, EC 4.1.1.49). Catalysed by phosphoenolpyruvate carboxykinase (ATP): pckA_1 (SGBXF1_02112), pckA_2 (SGBXF1_04557).
  (S)-Malate <=> Pyruvate + CO2. (S)-Malate + NADP+ <=> Pyruvate + CO2 + NADPH + H+ (R00216, EC 1.1.1.40). Catalysed by malate dehydrogenase (oxaloacetate-decarboxylating)(NADP+): maeB (SGBXF1_03548).
  Benzyl alcohol <=> Benzaldehyde. Benzyl alcohol + NAD+ <=> Benzaldehyde + NADH + H+ (R01763, EC 1.1.1.90). Catalysed by aryl-alcohol dehydrogenase: xylB_2.
  Acetaldehyde <=> Acetate. Acetaldehyde + NADP+ + H2O <=> Acetate + NADPH + H+ (R00711, EC 1.2.1.-). Catalysed by aldehyde dehydrogenase: aldB (SGBXF1_02431).
  Glycolate <=> Glyoxylate. Glycolate + NADP+ <=> Glyoxylate + NADPH + H+ (R00465, EC 1.1.1.79). Catalysed by glyoxylate/hydroxypyruvate/2-ketogluconate reductase: ghrB_1; glyoxylate/hydroxypyruvate reductase: ghrA.
  (S)-Malate <=> Glyoxylate. (S)-Malate + CoA <=> Acetyl-CoA + H2O + Glyoxylate (R00472, EC 2.3.3.9). Catalysed by malate synthase: aceB (SGBXF1_04444).
  Pyruvate <=> Phosphoenolpyruvate. ATP + Pyruvate <=> ADP + Phosphoenolpyruvate (R00200, EC 2.7.1.40). Catalysed by pyruvate kinase: pykF (SGBXF1_02209), pykA (SGBXF1_02818).
  Phosphonoacetaldehyde <=> Acetaldehyde. Phosphonoacetaldehyde + H2O <=> Acetaldehyde + Orthophosphate (R00747, EC 3.11.1.1). Catalysed by phosphonoacetaldehyde hydrolase: phnX (SGBXF1_02141).
  Pyruvate <=> Acetyl-CoA. Pyruvate + CoA + NAD+ <=> Acetyl-CoA + CO2 + NADH + H+ (R00209, EC 1.2.1.104). Catalysed by pyruvate dehydrogenase E1 component: aceE (SGBXF1_04109); dihydrolipoyl dehydrogenase: lpdA (SGBXF1_04107), lpd (SGBXF1_04683); pyruvate dehydrogenase E2 component (dihydrolipoyllysine-residue acetyltransferase): aceF (SGBXF1_04108).
  Pyruvate <=> Acetyl-CoA. Acetyl-CoA + Formate <=> CoA + Pyruvate (R00212, EC 2.3.1.54). Catalysed by formate C-acetyltransferase: pflB (SGBXF1_01666).
  Pyruvate + Succinate semialdehyde <=> 2,4-Dihydroxyhept-2-enedioate. Succinate semialdehyde + Pyruvate <=> 2,4-Dihydroxyhept-2-enedioate (R01647, EC 4.1.2.52). Catalysed by 4-hydroxy-2-oxoheptanedioate aldolase: hpcH (SGBXF1_00568).
  Succinate semialdehyde <=> Succinate. Succinate semialdehyde + NAD+ + H2O <=> Succinate + NADH + H+ (R00713, EC 1.2.1.16). Catalysed by succinate-semialdehyde dehydrogenase / glutarate-semialdehyde dehydrogenase: araE, davD, gabD.
  Succinate semialdehyde <=> Succinate. Succinate semialdehyde + NADP+ + H2O <=> Succinate + NADPH + H+ (R00714, EC 1.2.1.16, 1.2.1.79). Catalysed by succinate-semialdehyde dehydrogenase / glutarate-semialdehyde dehydrogenase: araE, davD, gabD.
  (S)-3-Hydroxybutanoyl-CoA <=> Acetoacetyl-CoA. (S)-3-Hydroxybutanoyl-CoA + NADP+ <=> Acetoacetyl-CoA + NADPH + H+ (R01976, EC 1.1.1.157). Catalysed by 3-hydroxybutyryl-CoA dehydrogenase: paaH.
  4-Methylcatechol <=> 3-Methyl-cis,cis-hexadienedioate. 4-Methylcatechol + Oxygen <=> 3-Methyl-cis,cis-hexadienedioate (R05299, EC 1.13.11.1). Catalysed by catechol 1,2-dioxygenase: catA.
  3-Methyl-cis,cis-hexadienedioate <=> 3-Methylmuconolactone (R09229, EC 5.5.1.1). Catalysed by muconate cycloisomerase: catB.
  L-Glutamate <=> L-Glutamine. 2 L-Glutamate + NADP+ <=> L-Glutamine + 2-Oxoglutarate + NADPH + H+ (R00114, EC 1.4.1.13). Catalysed by glutamate synthase (NADPH) large chain: gltB; glutamate synthase (NADPH) small chain: gltD.
  L-Glutamate <=> 2-Oxoglutarate. L-Glutamate + NAD+ + H2O <=> 2-Oxoglutarate + Ammonia + NADH + H+ (R00243, EC 1.4.1.3). Catalysed by glutamate dehydrogenase (NAD(P)+): gdhA_1.
  2-Oxoglutarate <=> Succinyl-CoA. 2-Oxoglutarate + CoA + NAD+ <=> Succinyl-CoA + CO2 + NADH + H+ (R08549, EC 1.2.1.105). Catalysed by 2-oxoglutarate dehydrogenase E1 component: sucA (SGBXF1_01200); dihydrolipoyl dehydrogenase: lpdA, lpd; 2-oxoglutarate dehydrogenase E2 component (dihydrolipoamide succinyltransferase): sucB (SGBXF1_01201).
  4-Aminobutanoate <=> Succinate semialdehyde. 4-Aminobutanoate + 2-Oxoglutarate <=> Succinate semialdehyde + L-Glutamate (R01648, EC 2.6.1.19). Catalysed by 4-aminobutyrate aminotransferase: puuE (SGBXF1_04255).
  L-Glutamate <=> L-Glutamyl-tRNA(Glu). tRNA(Glu) + L-Glutamate + ATP <=> L-Glutamyl-tRNA(Glu) + Diphosphate + AMP (R05578, EC 6.1.1.17). Catalysed by glutamyl-tRNA synthetase: gltX (SGBXF1_03489).
  L-Glutamyl-tRNA(Glu) <=> (S)-4-Amino-5-oxopentanoate. L-Glutamyl-tRNA(Glu) + NADPH + H+ <=> (S)-4-Amino-5-oxopentanoate + tRNA(Glu) + NADP+ (R04109, EC 1.2.1.70). Catalysed by glutamyl-tRNA reductase: hemA (SGBXF1_02019).
  (S)-4-Amino-5-oxopentanoate <=> 5-Aminolevulinate. 5-Aminolevulinate <=> (S)-4-Amino-5-oxopentanoate (R02272, EC 5.4.3.8). Catalysed by glutamate-1-semialdehyde 2,1-aminomutase: hemL (SGBXF1_00715), kanB (SGBXF1_03988).
  5-Aminolevulinate <=> Porphobilinogen. 2 5-Aminolevulinate <=> Porphobilinogen + 2 H2O (R00036, EC 4.2.1.24). Catalysed by porphobilinogen synthase: hemB (SGBXF1_00273).
  Porphobilinogen <=> Hydroxymethylbilane. 4 Porphobilinogen + H2O <=> Hydroxymethylbilane + 4 Ammonia (R00084, EC 2.5.1.61). Catalysed by hydroxymethylbilane synthase: hemC (SGBXF1_00193).
  Hydroxymethylbilane <=> Uroporphyrinogen III. Hydroxymethylbilane <=> Uroporphyrinogen III + H2O (R03165, EC 4.2.1.75). Catalysed by uroporphyrinogen-III synthase: hemD (SGBXF1_00192).
  Uroporphyrinogen III <=> Precorrin 2. 2 S-Adenosyl-L-methionine + Uroporphyrinogen III <=> 2 S-Adenosyl-L-homocysteine + Precorrin 2 (R03194, EC 2.1.1.107). Catalysed by uroporphyrin-III C-methyltransferase / precorrin-2 dehydrogenase / sirohydrochlorin ferrochelatase: cysG_1 (SGBXF1_00746), cysG_2 (SGBXF1_04538); uroporphyrin-III C-methyltransferase: hemX (SGBXF1_00191).
  Precorrin 2 <=> Sirohydrochlorin. Precorrin 2 + NAD+ <=> Sirohydrochlorin + NADH + H+ (R03947, EC 1.3.1.76). Catalysed by uroporphyrin-III C-methyltransferase / precorrin-2 dehydrogenase / sirohydrochlorin ferrochelatase: cysG_1, cysG_2.
  Isocitrate <=> Glyoxylate. Isocitrate <=> Succinate + Glyoxylate (R00479, EC 4.1.3.1). Catalysed by isocitrate/methylisocitrate lyase: aceA.
  3-Phospho-D-glycerate <=> 3-Phosphonooxypyruvate. 3-Phospho-D-glycerate + NAD+ <=> 3-Phosphonooxypyruvate + NADH + H+ (R01513, EC 1.1.1.95). Catalysed by D-3-phosphoglycerate dehydrogenase / 2-oxoglutarate reductase: serA (SGBXF1_04023).
  Glycerone phosphate <=> Methylglyoxal. Glycerone phosphate <=> Methylglyoxal + Orthophosphate (R01016, EC 4.2.3.3). Catalysed by methylglyoxal synthase: mgsA (SGBXF1_01725).
  D-Ribose 5-phosphate <=> 5-Phospho-alpha-D-ribose 1-diphosphate. ATP + D-Ribose 5-phosphate <=> AMP + 5-Phospho-alpha-D-ribose 1-diphosphate (R01049, EC 2.7.6.1). Catalysed by ribose-phosphate pyrophosphokinase: prs_1 (SGBXF1_02015).
  L-Lysine <=> N6-Hydroxy-L-lysine. L-Lysine + Oxygen + NADPH + H+ <=> N6-Hydroxy-L-lysine + NADP+ + H2O (R00448, EC 1.14.13.59). Catalysed by lysine N6-hydroxylase: iucD_1 (SGBXF1_00041), iucD_2 (SGBXF1_00843), iucD_3 (SGBXF1_02537).
  N6-Hydroxy-L-lysine <=> N6-Acetyl-N6-hydroxy-L-lysine. Acetyl-CoA + N6-Hydroxy-L-lysine <=> CoA + N6-Acetyl-N6-hydroxy-L-lysine (R03168, EC 2.3.1.102). Catalysed by acetyl CoA:N6-hydroxylysine acetyl transferase: iucB (SGBXF1_00845).
  N6-Acetyl-N6-hydroxy-L-lysine <=> N2-Citryl-N6-acetyl-N6-hydroxy-L-lysine. Citrate + N6-Acetyl-N6-hydroxy-L-lysine + ATP <=> N2-Citryl-N6-acetyl-N6-hydroxy-L-lysine + AMP + Diphosphate (R10090, EC 6.3.2.38). Catalysed by N2-citryl-N6-acetyl-N6-hydroxylysine synthase: iucA (SGBXF1_00846).
  L-Serine <=> O-Acetyl-L-serine. L-Serine + Acetyl-CoA <=> O-Acetyl-L-serine + CoA (R00586, EC 2.3.1.30). Catalysed by serine O-acetyltransferase: cysE (SGBXF1_04722).
  Hydrogen sulfide + O-Acetyl-L-serine <=> Acetate + L-Cysteine. O-Acetyl-L-serine + Hydrogen sulfide <=> L-Cysteine + Acetate (R00897, EC 2.5.1.47). Catalysed by cysteine synthase: sbnA (SGBXF1_01024), cysK (SGBXF1_03521).
  L-Serine <=> 5,10-Methylenetetrahydromethanopterin. L-Serine + 5,6,7,8-Tetrahydromethanopterin <=> 5,10-Methylenetetrahydromethanopterin + Glycine + H2O (R09099, EC 2.1.2.1). Catalysed by glycine hydroxymethyltransferase: glyA.
  2-Phospho-D-glycerate <=> 3-Phospho-D-glycerate (R01518, EC 5.4.2.11, 5.4.2.12). Catalysed by 2,3-bisphosphoglycerate-dependent phosphoglycerate mutase: gpmA (SGBXF1_01227); 2,3-bisphosphoglycerate-independent phosphoglycerate mutase: gpmI (SGBXF1_04727); 2,3-bisphosphoglycerate-dependent phosphoglycerate mutase: pspA_1 (SGBXF1_00617).
  alpha-D-Glucose 6-phosphate <=> beta-D-Fructose 6-phosphate (R02740, EC 5.3.1.9). Catalysed by glucose-6-phosphate isomerase: pgi; glucose-6-phosphate isomerase, archaeal: pgiA_1, pgiA_2.
  Toluate <=> cis-1,2-Dihydroxy-4-methylcyclohexa-3,5-diene-1-carboxylate. Toluate + Oxygen + NADPH + H+ <=> cis-1,2-Dihydroxy-4-methylcyclohexa-3,5-diene-1-carboxylate + NADP+ (R05291, EC 1.14.12.-). Catalysed by benzoate/toluate 1,2-dioxygenase subunit alpha: cbdA; benzoate/toluate 1,2-dioxygenase subunit beta: cbdB; benzoate/toluate 1,2-dioxygenase reductase component: benC.
  cis-1,2-Dihydroxy-4-methylcyclohexa-3,5-diene-1-carboxylate <=> 4-Methylcatechol. cis-1,2-Dihydroxy-4-methylcyclohexa-3,5-diene-1-carboxylate + NADP+ <=> 4-Methylcatechol + CO2 + NADPH + H+ (R05293, EC 1.3.1.67). Catalysed by dihydroxycyclohexadiene carboxylate dehydrogenase: xecD.
  4-Hydroxybenzoate <=> Phenol. 4-Hydroxybenzoate <=> Phenol + CO2 (R01238, EC 4.1.1.61). Catalysed by flavin prenyltransferase: ubiX (SGBXF1_03392).
  3,4-Dihydroxybenzoate <=> 3-Carboxy-cis,cis-muconate. 3,4-Dihydroxybenzoate + Oxygen <=> 3-Carboxy-cis,cis-muconate (R01631, EC 1.13.11.3). Catalysed by protocatechuate 3,4-dioxygenase, alpha subunit: pcaG (SGBXF1_02520); protocatechuate 3,4-dioxygenase, beta subunit: pcaH (SGBXF1_02519).
  Formate <=> CO2. Formate + NAD+ <=> H+ + CO2 + NADH (R00519, EC 1.17.1.9). Catalysed by formate dehydrogenase major subunit: fdoG_2 (SGBXF1_00087); formate dehydrogenase iron-sulfur subunit: fdoH (SGBXF1_00088); formate dehydrogenase subunit gamma: fdoI (SGBXF1_00089).
  4-Hydroxybenzoate <=> 3,4-Dihydroxybenzoate. 4-Hydroxybenzoate + Oxygen + NADPH + H+ <=> 3,4-Dihydroxybenzoate + NADP+ + H2O (R01298, EC 1.14.13.2). Catalysed by p-hydroxybenzoate 3-monooxygenase: pobA (SGBXF1_02524).
  Benzoate <=> (1R,6S)-1,6-Dihydroxycyclohexa-2,4-diene-1-carboxylate. Benzoate + NADPH + H+ + Oxygen <=> (1R,6S)-1,6-Dihydroxycyclohexa-2,4-diene-1-carboxylate + NADP+ (R05622, EC 1.14.12.10). Catalysed by benzoate/toluate 1,2-dioxygenase subunit alpha: cbdA; benzoate/toluate 1,2-dioxygenase subunit beta: cbdB; benzoate/toluate 1,2-dioxygenase reductase component: benC.
  S-(Hydroxymethyl)glutathione <=> S-Formylglutathione. S-(Hydroxymethyl)glutathione + NAD+ <=> S-Formylglutathione + NADH + H+ (R06983, EC 1.1.1.284). Catalysed by S-(hydroxymethyl)glutathione dehydrogenase / alcohol dehydrogenase: frmA (SGBXF1_01521).
  S-Formylglutathione <=> Formate. S-Formylglutathione + H2O <=> Formate + Glutathione (R00527, EC 3.1.2.12). Catalysed by S-formylglutathione hydrolase: yeiG (SGBXF1_01520).
  D-Gluconic acid <=> 6-Phospho-D-gluconate. ATP + D-Gluconic acid <=> ADP + 6-Phospho-D-gluconate (R01737, EC 2.7.1.12). Catalysed by gluconokinase: gntK_1 (SGBXF1_04438), gntK_2 (SGBXF1_04586).
  D-Gluconic acid <=> 2-Keto-D-gluconic acid. D-Gluconic acid + NADP+ <=> 2-Keto-D-gluconic acid + NADPH + H+ (R01739, EC 1.1.1.215). Catalysed by glyoxylate/hydroxypyruvate/2-ketogluconate reductase: ghrB_1.
  L-Aspartate 4-semialdehyde <=> (2S,4S)-4-Hydroxy-2,3,4,5-tetrahydrodipicolinate. L-Aspartate 4-semialdehyde + Pyruvate <=> (2S,4S)-4-Hydroxy-2,3,4,5-tetrahydrodipicolinate + H2O (R10147, EC 4.3.3.7). Catalysed by 4-hydroxy-tetrahydrodipicolinate synthase: dapA_2 (SGBXF1_02247), dapA_3 (SGBXF1_03583).
  L-2,4-Diaminobutanoate <=> 1,3-Diaminopropane. L-2,4-Diaminobutanoate <=> 1,3-Diaminopropane + CO2 (R07650, EC 4.1.1.86). Catalysed by L-2,4-diaminobutyrate decarboxylase: ddc_1 (SGBXF1_02443).
  2-Oxohept-3-enedioate <=> 2,4-Dihydroxyhept-2-enedioate. 2-Oxohept-3-enedioate + H2O <=> 2,4-Dihydroxyhept-2-enedioate (R04132, EC 4.2.1.-). Catalysed by 2-oxo-hept-3-ene-1,7-dioate hydratase: tesE (SGBXF1_00567).
  3-Hydroxypimeloyl-CoA <=> 3-Oxopimeloyl-CoA. 3-Hydroxypimeloyl-CoA + NAD+ <=> 3-Oxopimeloyl-CoA + NADH + H+ (R05305, EC 1.1.1.35). Catalysed by 3-hydroxyacyl-CoA dehydrogenase / enoyl-CoA hydratase / 3-hydroxybutyryl-CoA epimerase: fadJ; 3-hydroxyacyl-CoA dehydrogenase / enoyl-CoA hydratase / 3-hydroxybutyryl-CoA epimerase / enoyl-CoA isomerase: fadB.
  3-Oxopimeloyl-CoA <=> Glutaryl-CoA. 3-Oxopimeloyl-CoA + CoA <=> Glutaryl-CoA + Acetyl-CoA (R05586, EC 2.3.1.16). Catalysed by acetyl-CoA acyltransferase: fadA, fadI.
  5-Hydroxyisourate <=> 5-Hydroxy-2-oxo-4-ureido-2,5-dihydro-1H-imidazole-5-carboxylate. 5-Hydroxyisourate + H2O <=> 5-Hydroxy-2-oxo-4-ureido-2,5-dihydro-1H-imidazole-5-carboxylate (R06601, EC 3.5.2.17). Catalysed by 5-hydroxyisourate hydrolase: hiuH (SGBXF1_00861).
  5-Hydroxy-2-oxo-4-ureido-2,5-dihydro-1H-imidazole-5-carboxylate <=> (S)-Allantoin. 5-Hydroxy-2-oxo-4-ureido-2,5-dihydro-1H-imidazole-5-carboxylate <=> (S)-Allantoin + CO2 (R06604, EC 4.1.1.97). Catalysed by 2-oxo-4-hydroxy-4-carboxy-5-ureidoimidazoline decarboxylase: uao (SGBXF1_00860).
  (S)-Allantoin <=> Allantoate. (S)-Allantoin + H2O <=> Allantoate (R02425, EC 3.5.2.5). Catalysed by allantoinase: allB_1 (SGBXF1_02110).
  Ammonia <=> L-Glutamine. ATP + L-Glutamate + Ammonia <=> ADP + Orthophosphate + L-Glutamine (R00253, EC 6.3.1.2). Catalysed by glutamine synthetase: glnA (SGBXF1_04774).
  Allantoate <=> (S)-Ureidoglycine. Allantoate + H2O <=> (S)-Ureidoglycine + Ammonia + CO2 (R02423, EC 3.5.3.9). Catalysed by allantoate deiminase: hyuC (SGBXF1_00859).
  (S)-Allantoin <=> (R)(-)-Allantoin (R03925, EC 5.1.99.3). Catalysed by allantoin racemase: SGBXF1_00840.
  Urate <=> 5-Hydroxyisourate. Urate + NADH + H+ + Oxygen <=> 5-Hydroxyisourate + NAD+ + H2O (R09514, EC 1.14.13.113). Catalysed by FAD-dependent urate hydroxylase: hpxO (SGBXF1_02352).
  Acrylic acid <=> Acrylamide. Acrylic acid + Ammonia <=> Acrylamide + H2O (R05551, EC 3.5.1.4). Catalysed by amidase: nylA (SGBXF1_04640).
  3'-Phosphoadenylyl sulfate <=> Adenylyl sulfate. 3'-Phosphoadenylyl sulfate + H2O <=> Adenylyl sulfate + Orthophosphate (R00508, EC 3.1.3.7). Catalysed by 3'(2'), 5'-bisphosphate nucleotidase: cysQ (SGBXF1_00396).
  O-Succinyl-L-homoserine + Hydrogen sulfide <=> L-Homocysteine + Succinate (R01288, EC 2.5.1.48). Catalysed by cystathionine gamma-synthase: metB (SGBXF1_04693).
  Hydrogen sulfide <=> Polysulfide. n Hydrogen sulfide + n Quinone <=> Polysulfide + n Hydroquinone (R10152, EC 1.8.5.4). Catalysed by sulfide:quinone oxidoreductase: fccB (SGBXF1_00729).
  3-Oxoadipate <=> 3-Oxoadipyl-CoA. Succinyl-CoA + 3-Oxoadipate <=> Succinate + 3-Oxoadipyl-CoA (R02990, EC 2.8.3.6). Catalysed by 3-oxoadipate CoA-transferase, alpha subunit: pcaI (SGBXF1_03042); 3-oxoadipate CoA-transferase, beta subunit: pcaJ (SGBXF1_03043).
